SRR9205980.asm1 (Gibbons-Lab/2021_microbiome_course_data): Nucleotides and nucleic acids
Organism: an organism or community that the file does not name
10 reactions and 6 genes.
The model file names no subsystems; reactions are grouped by the subsystem or pathway that their identifiers have in BiGG, VMH, KEGG or MetaCyc, so a group may be only a fragment of its pathway.

1. 3  nucleotidase  guanosine 3  phosphate, EC 3.1.3.6
   Guanosine 3 phosphate + H2O ⇌ Guanosine + Phosphate  (cytosol)
   Genes: k141_48_344
   Rhea 27862, 27863; KEGG R02148; MetaNetX MNXR94936

2. Deoxycytidine kinase, EC 2.7.1.145, 2.7.1.213, 2.7.1.74
   ATP + Deoxycytidine → ADP + DCMP + H+  (cytosol)
   Genes: k141_47_32
   Rhea 46040, 46041; KEGG R01666; MetaNetX MNXR95433

3. Deoxyinosine kinase
   ATP + Deoxyinosine → ADP + DIMP C10H12N4O7P + H+  (cytosol)
   Genes: k141_25_38
   MetaNetX MNXR97464

4. NAD kinase  GTP, EC 2.7.1.23
   GTP + NAD+ → GDP + H+ + NADP+  (cytosol)
   Genes: k141_24_16
   MetaNetX MNXR101883

5. NAD kinase  dATP, EC 2.7.1.23
   DATP + NAD+ → DADP + H+ + NADP+  (cytosol)
   Genes: k141_24_16
   MetaNetX MNXR101884

6. NAD kinase  dGTP, EC 2.7.1.23
   DGTP + NAD+ → DGDP + H+ + NADP+  (cytosol)
   Genes: k141_24_16
   MetaNetX MNXR101885

7. NAD kinase  dCTP, EC 2.7.1.23
   DCTP + NAD+ → DCDP + H+ + NADP+  (cytosol)
   Genes: k141_24_16
   MetaNetX MNXR101886

8. NAD kinase  dTTP, EC 2.7.1.23
   DTTP + NAD+ → DTDP + H+ + NADP+  (cytosol)
   Genes: k141_24_16
   MetaNetX MNXR101887

9. Phosphoribosylformylglycinamidine synthase, EC 6.3.5.3
   ATP + N2-Formyl-N1-(5-phospho-D-ribosyl)glycinamide + L-Glutamine + H2O → ADP + 2-(Formamido)-N1-(5-phospho-D-ribosyl)acetamidine + L-Glutamate + 2 H+ + Phosphate  (cytosol)
   Genes: k141_15_20
   Rhea 17129, 17130; MetaNetX MNXR138721

10. Phosphoribosylaminoimidazole synthetase, EC 6.3.3.1
   ATP + 2-(Formamido)-N1-(5-phospho-D-ribosyl)acetamidine → ADP + 5-amino-1-(5-phospho-D-ribosyl)imidazole + H+ + Phosphate  (cytosol)
   Genes: k141_15_17
   Rhea 23032, 23033; MetaNetX MNXR138720